Biosynthesis of secondary metabolites - Ruminococcus sp. SR1/5 (part 2 of 2)
KEGG pathway rum01110
Organism: Ruminococcus sp. SR1/5 (Prokaryotes > Bacteria > Clostridia > Ruminococcus)
Projected from a reference pathway through KEGG orthologs, so not all of it need apply to this organism.
Only part of this genome's gene assignments is listed here.

[Further reactions]
- Chorismate <=> Prephenate (R01715, EC 5.4.99.5). Catalysed by chorismate mutase / prephenate dehydratase: CK1_18460.
- Prephenate <=> Phenylpyruvate. Prephenate <=> Phenylpyruvate + H2O + CO2 (R01373, EC 4.2.1.51). Catalysed by chorismate mutase / prephenate dehydratase: CK1_18460.
- Phenylpyruvate <=> L-Phenylalanine. L-Phenylalanine + 2-Oxoglutarate <=> Phenylpyruvate + L-Glutamate (R00694, EC 2.6.1.1, 2.6.1.9). Catalysed by histidinol-phosphate aminotransferase: CK1_23240; aspartate aminotransferase: CK1_24450.
- L-Arogenate <=> L-Phenylalanine. L-Arogenate <=> L-Phenylalanine + H2O + CO2 (R00691, EC 4.2.1.51). Catalysed by chorismate mutase / prephenate dehydratase: CK1_18460.
- trans,trans-Farnesyl diphosphate <=> di-trans,poly-cis-Undecaprenyl diphosphate. trans,trans-Farnesyl diphosphate + 8 Isopentenyl diphosphate <=> di-trans,poly-cis-Undecaprenyl diphosphate + 8 Diphosphate (R06447, EC 2.5.1.31). Catalysed by undecaprenyl diphosphate synthase: CK1_31100.
- Acyl-carrier protein + Malonyl-CoA <=> Malonyl-[acyl-carrier protein]. Malonyl-CoA + Acyl-carrier protein <=> CoA + Malonyl-[acyl-carrier protein] (R01626, EC 2.3.1.39). Catalysed by [acyl-carrier-protein] S-malonyltransferase: CK1_15590.
- Acetyl-CoA <=> Malonyl-CoA. ATP + Acetyl-CoA + HCO3- <=> ADP + Orthophosphate + Malonyl-CoA (R00742, EC 6.4.1.2). Catalysed by acetyl-CoA carboxylase, biotin carboxylase subunit: CK1_15650; acetyl-CoA carboxylase biotin carboxyl carrier protein: CK1_15620.
- Acetaldehyde <=> Acetate. Acetaldehyde + NAD+ + H2O <=> Acetate + NADH + H+ (R00710, EC 1.2.1.3). Catalysed by aldehyde dehydrogenase (NAD+): CK1_37570.
- cis-beta-D-Glucosyl-2-hydroxycinnamate <=> cis-2-Hydroxycinnamate. cis-beta-D-Glucosyl-2-hydroxycinnamate + H2O <=> cis-2-Hydroxycinnamate + D-Glucose (R04998, EC 3.2.1.21). Catalysed by beta-glucosidase: CK1_23290, CK1_30920, CK1_37580.
- Malonyl-CoA <=> Dodecanoyl-[acyl-carrier protein]. Malonyl-CoA + Acetyl-CoA <=> Dodecanoyl-[acyl-carrier protein] (R11671). Catalysed by 3-oxoacyl-[acyl-carrier protein] reductase: CK1_08630, CK1_13050, CK1_15600; [acyl-carrier-protein] S-malonyltransferase: CK1_15590.
- L-Aspartate <=> Oxaloacetate. L-Aspartate + 2-Oxoglutarate <=> Oxaloacetate + L-Glutamate (R00355, EC 2.6.1.1). Catalysed by aspartate aminotransferase: CK1_24450.
- Oxaloacetate <=> Phosphoenolpyruvate. ATP + Oxaloacetate <=> ADP + Phosphoenolpyruvate + CO2 (R00341, EC 4.1.1.49). Catalysed by phosphoenolpyruvate carboxykinase (ATP): CK1_21490.
- Pyruvate <=> Phosphoenolpyruvate. ATP + Pyruvate <=> ADP + Phosphoenolpyruvate (R00200, EC 2.7.1.40). Catalysed by pyruvate kinase: CK1_12230.
- Pyruvate <=> Acetyl-CoA. 2 Reduced ferredoxin + Acetyl-CoA + CO2 + 2 H+ <=> 2 Oxidized ferredoxin + Pyruvate + CoA (R01196, EC 1.2.7.1). Catalysed by pyruvate-ferredoxin/flavodoxin oxidoreductase: CK1_05800.
- 4-Coumarate <=> 4-Hydroxystyrene. 4-Coumarate <=> 4-Hydroxystyrene + CO2 (R02952, EC 4.1.1.102). Catalysed by flavin prenyltransferase: CK1_02120.
- L-Tyrosine <=> 3-(4-Hydroxyphenyl)pyruvate. L-Tyrosine + 2-Oxoglutarate <=> 3-(4-Hydroxyphenyl)pyruvate + L-Glutamate (R00734, EC 2.6.1.1, 2.6.1.9). Catalysed by histidinol-phosphate aminotransferase: CK1_23240; aspartate aminotransferase: CK1_24450.
- Dimethylallyl diphosphate <=> tRNA containing 6-isopentenyladenosine. Dimethylallyl diphosphate + tRNA adenine <=> Diphosphate + tRNA containing 6-isopentenyladenosine (R01122, EC 2.5.1.75). Catalysed by tRNA dimethylallyltransferase: CK1_10530.
- L-Valine <=> 3-Methyl-2-oxobutanoic acid. L-Valine + Pyruvate <=> 3-Methyl-2-oxobutanoic acid + L-Alanine (R01215, EC 2.6.1.66). Catalysed by alanine-synthesizing transaminase: CK1_01550.
- L-Glutamate <=> 2-Oxoglutarate. 2 L-Glutamate + NADP+ <=> L-Glutamine + 2-Oxoglutarate + NADPH + H+ (R00114, EC 1.4.1.13). Catalysed by glutamate synthase (NADPH) large chain: CK1_18190; glutamate synthase (NADPH) small chain: CK1_18200.
- L-Glutamate <=> L-Glutamyl 5-phosphate. ATP + L-Glutamate <=> ADP + L-Glutamyl 5-phosphate (R00239, EC 2.7.2.11). Catalysed by glutamate 5-kinase: CK1_06980.
- L-Glutamate <=> N-Acetyl-L-glutamate. Acetyl-CoA + L-Glutamate <=> CoA + N-Acetyl-L-glutamate (R00259, EC 2.3.1.1). Catalysed by glutamate N-acetyltransferase / amino-acid N-acetyltransferase: CK1_21280; N-acetylglutamate synthase: CK1_16230.
- N-Acetyl-L-glutamate <=> N-Acetyl-L-glutamate 5-phosphate. ATP + N-Acetyl-L-glutamate <=> ADP + N-Acetyl-L-glutamate 5-phosphate (R02649, EC 2.7.2.8). Catalysed by acetylglutamate kinase: CK1_21270.
- Uroporphyrinogen I <=> Coproporphyrinogen I. Uroporphyrinogen I <=> Coproporphyrinogen I + 4 CO2 (R04972, EC 4.1.1.37). Catalysed by uroporphyrinogen decarboxylase: CK1_29190, CK1_29220.
- 3-Phospho-D-glycerate <=> 3-Phospho-D-glyceroyl phosphate. ATP + 3-Phospho-D-glycerate <=> ADP + 3-Phospho-D-glyceroyl phosphate (R01512, EC 2.7.2.3). Catalysed by phosphoglycerate kinase: CK1_33940.
- 3-Phospho-D-glycerate <=> 3-Phosphonooxypyruvate. 3-Phospho-D-glycerate + NAD+ <=> 3-Phosphonooxypyruvate + NADH + H+ (R01513, EC 1.1.1.95). Catalysed by D-3-phosphoglycerate dehydrogenase / 2-oxoglutarate reductase: CK1_35880.
- L-Serine <=> Pyruvate. L-Serine <=> Pyruvate + Ammonia (R00220, EC 4.3.1.17, 4.3.1.19). Catalysed by L-serine dehydratase: CK1_37460, CK1_37470; threonine dehydratase: CK1_11850.
- L-Serine <=> O-Phospho-L-serine. O-Phospho-L-serine + H2O <=> L-Serine + Orthophosphate (R00582, EC 3.1.3.3). Catalysed by phosphoserine / homoserine phosphotransferase: CK1_05320.
- O-Phospho-L-serine <=> 3-Phosphonooxypyruvate. O-Phospho-L-serine + 2-Oxoglutarate <=> 3-Phosphonooxypyruvate + L-Glutamate (R04173, EC 2.6.1.52). Catalysed by phosphoserine aminotransferase: CK1_35900.
- L-Cystathionine <=> L-Homocysteine. L-Cystathionine + H2O <=> L-Homocysteine + Ammonia + Pyruvate (R01286, EC 4.4.1.13). Catalysed by cysteine-S-conjugate beta-lyase: CK1_38680, CK1_38690.
- L-Homocysteine <=> L-Methionine. 5-Methyltetrahydrofolate + L-Homocysteine <=> Tetrahydrofolate + L-Methionine (R00946, EC 2.1.1.13). Catalysed by 5-methyltetrahydrofolate--homocysteine methyltransferase: CK1_17470.
- 2-(2'-Methylthio)ethylmalic acid <=> 3-(2'-Methylthio)ethylmalic acid (R08620, EC 4.2.1.170). Catalysed by 3-isopropylmalate/(R)-2-methylmalate dehydratase large subunit: CK1_04990, CK1_05010.
- 2-Oxo-5-methylthiopentanoic acid <=> Homomethionine. 2-Oxo-5-methylthiopentanoic acid + L-Amino acid <=> Homomethionine + 2-Oxo acid (R08622, EC 2.6.1.-). Catalysed by branched-chain amino acid aminotransferase: CK1_00430.
- D-Glycerate <=> 2-Phospho-D-glycerate. D-Glycerate + ATP <=> 2-Phospho-D-glycerate + ADP (R08572, EC 2.7.1.165). Catalysed by glycerate 2-kinase: CK1_15500.
- 2-Phospho-D-glycerate <=> Phosphoenolpyruvate. 2-Phospho-D-glycerate <=> Phosphoenolpyruvate + H2O (R00658, EC 4.2.1.11). Catalysed by enolase 1/2/3: CK1_01230, CK1_31180.
- 2-Phospho-D-glycerate <=> 3-Phospho-D-glycerate (R01518, EC 5.4.2.12). Catalysed by 2,3-bisphosphoglycerate-independent phosphoglycerate mutase: CK1_34020.
- Ammonia <=> Carbamoyl phosphate. ATP + Ammonia + HCO3- <=> ADP + Carbamoyl phosphate + H2O (R00150, EC 2.7.2.2). Catalysed by carbamate kinase: CK1_22800.
- Ammonia <=> L-Glutamine. L-Glutamine + H2O <=> L-Glutamate + Ammonia (R00256, EC 6.3.5.5). Catalysed by carbamoyl-phosphate synthase large subunit: CK1_38970; carbamoyl-phosphate synthase small subunit: CK1_38980.
- L-Proline <=> (S)-1-Pyrroline-5-carboxylate. L-Proline + NAD+ <=> (S)-1-Pyrroline-5-carboxylate + NADH + H+ (R01248, EC 1.5.1.2). Catalysed by pyrroline-5-carboxylate reductase: CK1_38620.
- L-Proline <=> (S)-1-Pyrroline-5-carboxylate. L-Proline + NADP+ <=> (S)-1-Pyrroline-5-carboxylate + NADPH + H+ (R01251, EC 1.5.1.2). Catalysed by pyrroline-5-carboxylate reductase: CK1_38620.
- ATP + Glycerol <=> ADP + sn-Glycerol 3-phosphate (R00847, EC 2.7.1.30). Catalysed by glycerol kinase: CK1_39540.
- Links D-Glyceraldehyde and D-Glycerate. D-Glyceraldehyde + NAD+ + H2O <=> D-Glycerate + NADH + H+ (R01752, EC 1.2.1.3). Catalysed by aldehyde dehydrogenase (NAD+): CK1_37570.
- CDP-diacylglycerol <=> Phosphatidylserine. CDP-diacylglycerol + L-Serine <=> CMP + Phosphatidylserine (R01800, EC 2.7.8.8). Catalysed by CDP-diacylglycerol---serine O-phosphatidyltransferase: CK1_33640.
- Phosphatidylserine <=> Phosphatidylethanolamine. Phosphatidylserine <=> Phosphatidylethanolamine + CO2 (R02055, EC 4.1.1.65). Catalysed by phosphatidylserine decarboxylase: CK1_33650.
- Phosphatidate <=> CDP-diacylglycerol. CTP + Phosphatidate <=> Diphosphate + CDP-diacylglycerol (R01799, EC 2.7.7.41). Catalysed by phosphatidate cytidylyltransferase: CK1_31090.
- Phosphatidate <=> 1-Acyl-sn-glycerol 3-phosphate. Phosphatidate + CoA <=> 1-Acyl-sn-glycerol 3-phosphate + Acyl-CoA (R02241, EC 2.3.1.51). Catalysed by 1-acyl-sn-glycerol-3-phosphate acyltransferase: CK1_13220, CK1_28610.
- 1,2-Diacyl-sn-glycerol <=> Phosphatidate. ATP + 1,2-Diacyl-sn-glycerol <=> ADP + Phosphatidate (R02240, EC 2.7.1.107). Catalysed by diacylglycerol kinase (ATP): CK1_21980.
- L-Glutamate 5-semialdehyde <=> L-Glutamyl 5-phosphate. L-Glutamate 5-semialdehyde + Orthophosphate + NADP+ <=> L-Glutamyl 5-phosphate + NADPH + H+ (R03313, EC 1.2.1.41). Catalysed by glutamate-5-semialdehyde dehydrogenase: CK1_07000.
- N-Acetyl-L-glutamate 5-semialdehyde <=> N-Acetyl-L-glutamate 5-phosphate. N-Acetyl-L-glutamate 5-semialdehyde + Orthophosphate + NADP+ <=> N-Acetyl-L-glutamate 5-phosphate + NADPH + H+ (R03443, EC 1.2.1.38). Catalysed by N-acetyl-gamma-glutamyl-phosphate reductase: CK1_21290.
- S-Adenosylmethioninamine + Putrescine <=> Spermidine. S-Adenosylmethioninamine + Putrescine <=> 5'-Methylthioadenosine + Spermidine (R01920, EC 2.5.1.16). Catalysed by spermidine synthase: CK1_02260.
- sn-Glycerol 3-phosphate <=> Glycerone phosphate. sn-Glycerol 3-phosphate + NAD+ <=> Glycerone phosphate + NADH + H+ (R00842, EC 1.1.1.94). Catalysed by glycerol-3-phosphate dehydrogenase (NAD(P)+): CK1_12780.
- sn-Glycerol 3-phosphate <=> Glycerone phosphate. sn-Glycerol 3-phosphate + NADP+ <=> Glycerone phosphate + NADPH + H+ (R00844, EC 1.1.1.94). Catalysed by glycerol-3-phosphate dehydrogenase (NAD(P)+): CK1_12780.
- sn-Glycerol 3-phosphate <=> Glycerone phosphate. sn-Glycerol 3-phosphate + FAD <=> Glycerone phosphate + FADH2 (R00848, EC 1.1.5.3). Catalysed by glycerol-3-phosphate dehydrogenase: CK1_39600.
- sn-Glycerol 3-phosphate <=> 1-Acyl-sn-glycerol 3-phosphate. Acyl phosphate + sn-Glycerol 3-phosphate <=> 1-Acyl-sn-glycerol 3-phosphate + Orthophosphate (R12241, EC 2.3.1.275). Catalysed by acyl phosphate:glycerol-3-phosphate acyltransferase: CK1_12790.
- D-Ribulose 5-phosphate <=> D-Xylulose 5-phosphate (R01529, EC 5.1.3.1). Catalysed by ribulose-phosphate 3-epimerase: CK1_22650.
- D-Fructose 6-phosphate <=> D-Fructose 1,6-bisphosphate. ATP + D-Fructose 6-phosphate <=> ADP + D-Fructose 1,6-bisphosphate (R00756, EC 2.7.1.11). Catalysed by 6-phosphofructokinase 1: CK1_30390; ATP-dependent phosphofructokinase / diphosphate-dependent phosphofructokinase: CK1_17200, CK1_36540.
- D-Fructose 1,6-bisphosphate <=> Glycerone phosphate + D-Glyceraldehyde 3-phosphate (R01068, EC 4.1.2.13). Catalysed by fructose-bisphosphate aldolase, class II: CK1_01430, CK1_35770.
- D-Glyceraldehyde 3-phosphate <=> Glycerone phosphate (R01015, EC 5.3.1.1). Catalysed by triosephosphate isomerase (TIM): CK1_33950.
- D-Glyceraldehyde 3-phosphate <=> 3-Phospho-D-glyceroyl phosphate. D-Glyceraldehyde 3-phosphate + Orthophosphate + NAD+ <=> 3-Phospho-D-glyceroyl phosphate + NADH + H+ (R01061, EC 1.2.1.12). Catalysed by glyceraldehyde 3-phosphate dehydrogenase (phosphorylating): CK1_33930.
- D-Glyceraldehyde 3-phosphate + D-Fructose 6-phosphate <=> D-Erythrose 4-phosphate + D-Xylulose 5-phosphate. D-Fructose 6-phosphate + D-Glyceraldehyde 3-phosphate <=> D-Erythrose 4-phosphate + D-Xylulose 5-phosphate (R01067, EC 2.2.1.1). Catalysed by transketolase: CK1_17260, CK1_17270.
- D-Glyceraldehyde 3-phosphate + Sedoheptulose 7-phosphate <=> D-Xylulose 5-phosphate + D-Ribose 5-phosphate. Sedoheptulose 7-phosphate + D-Glyceraldehyde 3-phosphate <=> D-Ribose 5-phosphate + D-Xylulose 5-phosphate (R01641, EC 2.2.1.1). Catalysed by transketolase: CK1_17260, CK1_17270.
- D-Ribose 5-phosphate <=> 5-Phospho-alpha-D-ribose 1-diphosphate. ATP + D-Ribose 5-phosphate <=> AMP + 5-Phospho-alpha-D-ribose 1-diphosphate (R01049, EC 2.7.6.1). Catalysed by ribose-phosphate pyrophosphokinase: CK1_12820, CK1_16960.
- D-Ribose 5-phosphate <=> D-Ribulose 5-phosphate (R01056, EC 5.3.1.6). Catalysed by ribose 5-phosphate isomerase B: CK1_36120.
- D-Glyceraldehyde 3-phosphate + Sedoheptulose 7-phosphate <=> D-Erythrose 4-phosphate + D-Fructose 6-phosphate. Sedoheptulose 7-phosphate + D-Glyceraldehyde 3-phosphate <=> D-Erythrose 4-phosphate + D-Fructose 6-phosphate (R08575, EC 2.2.1.2). Catalysed by transaldolase: CK1_17250.
- D-Fructose 6-phosphate <=> D-Fructose 1,6-bisphosphate. D-Fructose 1,6-bisphosphate + H2O <=> D-Fructose 6-phosphate + Orthophosphate (R00762, EC 3.1.3.11). Catalysed by fructose-1,6-bisphosphatase III: CK1_00530.
- D-Fructose 6-phosphate <=> D-Fructose 1,6-bisphosphate. Diphosphate + D-Fructose 6-phosphate <=> Orthophosphate + D-Fructose 1,6-bisphosphate (R00764, EC 2.7.1.90). Catalysed by ATP-dependent phosphofructokinase / diphosphate-dependent phosphofructokinase: CK1_17200, CK1_36540.
- Indole <=> L-Tryptophan. L-Serine + Indole <=> L-Tryptophan + H2O (R00674, EC 4.2.1.20). Catalysed by tryptophan synthase alpha chain: CK1_37600; tryptophan synthase beta chain: CK1_37610.
- meso-2,6-Diaminoheptanedioate <=> L-2-Amino-6-oxoheptanedioate. meso-2,6-Diaminoheptanedioate + NADP+ + H2O <=> L-2-Amino-6-oxoheptanedioate + Ammonia + NADPH + H+ (R02755, EC 1.4.1.16). Catalysed by diaminopimelate dehydrogenase: CK1_20790.
- L-Arginine <=> Agmatine. L-Arginine <=> Agmatine + CO2 (R00566, EC 4.1.1.19). Catalysed by arginine decarboxylase: CK1_02250, CK1_28520.
- Agmatine <=> Putrescine. Agmatine + H2O <=> Putrescine + Urea (R01157, EC 3.5.3.11). Catalysed by agmatinase: CK1_02270.
- Agmatine <=> N1-[(S)-3-amino-3-carboxypropyl]agmatine. N1-[(S)-3-amino-3-carboxypropyl]agmatine + NADP+ + H2O <=> Agmatine + L-Aspartate 4-semialdehyde + NADPH + H+ (R13291, EC 1.5.1.55). Catalysed by carboxyaminopropylagmatine dehydrogenase: CK1_02290.
- N1-[(S)-3-amino-3-carboxypropyl]agmatine <=> N1-(3-Aminopropyl)agmatine. N1-[(S)-3-amino-3-carboxypropyl]agmatine <=> N1-(3-Aminopropyl)agmatine + CO2 (R13284, EC 4.1.1.127). Catalysed by carboxyaminopropylagmatine decarboxylase: CK1_02300.
- Prephenate <=> 3-(4-Hydroxyphenyl)pyruvate. Prephenate + NAD+ <=> 3-(4-Hydroxyphenyl)pyruvate + CO2 + NADH + H+ (R01728, EC 1.3.1.12). Catalysed by prephenate dehydrogenase: CK1_11620.
- Isocitrate <=> Oxalosuccinate. Isocitrate + NADP+ <=> Oxalosuccinate + NADPH + H+ (R01899, EC 1.1.1.42). Catalysed by isocitrate dehydrogenase: CK1_12380.
- Oxalosuccinate <=> 2-Oxoglutarate. Oxalosuccinate <=> 2-Oxoglutarate + CO2 (R00268, EC 1.1.1.42). Catalysed by isocitrate dehydrogenase: CK1_12380.
- (S)-Malate <=> Fumarate. (S)-Malate <=> Fumarate + H2O (R01082, EC 4.2.1.2). Catalysed by fumarate hydratase subunit alpha: CK1_05150; fumarate hydratase subunit beta: CK1_05160.
- D-Glucose 1-phosphate <=> alpha-D-Glucose 6-phosphate (R00959, EC 5.4.2.2). Catalysed by phosphoglucomutase: CK1_06220, CK1_35510.
- alpha-D-Glucose 6-phosphate <=> beta-D-Glucose 6-phosphate (R02739, EC 5.3.1.9). Catalysed by glucose-6-phosphate isomerase: CK1_11290.
- D-Glucono-1,5-lactone 6-phosphate <=> 6-Phospho-D-gluconate. D-Glucono-1,5-lactone 6-phosphate + H2O <=> 6-Phospho-D-gluconate (R02035, EC 3.1.1.31). Catalysed by 6-phosphogluconolactonase: CK1_12280.
- alpha-D-Glucose 6-phosphate <=> beta-D-Fructose 6-phosphate (R02740, EC 5.3.1.9). Catalysed by glucose-6-phosphate isomerase: CK1_11290.
- alpha-D-Glucose 6-phosphate <=> D-Fructose 6-phosphate (R13199, EC 5.3.1.9). Catalysed by glucose-6-phosphate isomerase: CK1_11290.
- D-Glucose 1-phosphate <=> D-Glucose 6-phosphate (R08639, EC 5.4.2.2). Catalysed by phosphoglucomutase: CK1_06220, CK1_35510.
- D-Glucose 6-phosphate <=> D-Glucose. ATP + D-Glucose <=> ADP + D-Glucose 6-phosphate (R00299, EC 2.7.1.2). Catalysed by glucokinase: CK1_20330.
- D-Glucose 6-phosphate <=> D-Fructose 6-phosphate (R00771, EC 5.3.1.9). Catalysed by glucose-6-phosphate isomerase: CK1_11290.
- myo-Inositol <=> 2,4,6/3,5-Pentahydroxycyclohexanone. myo-Inositol + NAD+ <=> 2,4,6/3,5-Pentahydroxycyclohexanone + NADH + H+ (R01183, EC 1.1.1.18). Catalysed by myo-inositol 2-dehydrogenase / D-chiro-inositol 1-dehydrogenase: CK1_01410, CK1_17990.
- Starch <=> D-Glucose 1-phosphate. Starch + Orthophosphate <=> Amylose + D-Glucose 1-phosphate (R02111, EC 2.4.1.1). Catalysed by glycogen phosphorylase: CK1_26240, CK1_37530; 4-alpha-glucanotransferase: CK1_00370, CK1_29460.
- Starch <=> Maltose + Dextrin. Starch <=> Dextrin + Maltose (R02112, EC 3.2.1.133). Catalysed by cyclomaltodextrinase / maltogenic alpha-amylase / neopullulanase: CK1_10800.
- Maltodextrin <=> Maltose. Maltodextrin + H2O <=> Maltose (R11262, EC 3.2.1.133). Catalysed by cyclomaltodextrinase / maltogenic alpha-amylase / neopullulanase: CK1_10800.
- L-Homoserine <=> O-Succinyl-L-homoserine. Succinyl-CoA + L-Homoserine <=> CoA + O-Succinyl-L-homoserine (R01777, EC 2.3.1.46). Catalysed by homoserine O-succinyltransferase/O-acetyltransferase: CK1_05530.
- L-Threonine <=> Glycine. L-Threonine <=> Glycine + Acetaldehyde (R00751, EC 4.1.2.48). Catalysed by threonine aldolase: CK1_38630.
- L-Threonine <=> 2-Oxobutanoate. L-Threonine <=> 2-Oxobutanoate + Ammonia (R00996, EC 4.3.1.19). Catalysed by threonine dehydratase: CK1_11850.
- Penicillin <=> 6-Aminopenicillanate. Penicillin + H2O <=> Carboxylate + 6-Aminopenicillanate (R02170, EC 3.5.1.11). Catalysed by penicillin V amidase: CK1_27720, CK1_38360.
- Aminofructose 6-phosphate <=> Iminoerythrose 4-phosphate. Aminofructose 6-phosphate + D-Ribose 5-phosphate <=> Iminoerythrose 4-phosphate + Sedoheptulose 7-phosphate (R06590, EC 2.2.1.1). Catalysed by transketolase: CK1_17260, CK1_17270.
- AMP <=> ADP. ATP + AMP <=> 2 ADP (R00127, EC 2.7.4.3). Catalysed by adenylate kinase: CK1_33100.
- IMP <=> 1-(5'-Phosphoribosyl)-5-formamido-4-imidazolecarboxamide. IMP + H2O <=> 1-(5'-Phosphoribosyl)-5-formamido-4-imidazolecarboxamide (R01127, EC 3.5.4.10). Catalysed by phosphoribosylaminoimidazolecarboxamide formyltransferase / IMP cyclohydrolase: CK1_00700; IMP cyclohydrolase: CK1_00690.
- IMP <=> Xanthosine 5'-phosphate. IMP + NAD+ + H2O <=> Xanthosine 5'-phosphate + NADH + H+ (R01130, EC 1.1.1.205). Catalysed by IMP dehydrogenase: CK1_00670.
- Xanthosine 5'-phosphate <=> Xanthine. Xanthosine 5'-phosphate + Diphosphate <=> Xanthine + 5-Phospho-alpha-D-ribose 1-diphosphate (R02142, EC 2.4.2.22, 2.4.2.8). Catalysed by hypoxanthine phosphoribosyltransferase: CK1_35590; xanthine phosphoribosyltransferase: CK1_33340.
- Xanthosine 5'-phosphate <=> Xanthosine. Xanthosine 5'-phosphate + H2O <=> Xanthosine + Orthophosphate (R02719, EC 3.1.3.5). Catalysed by 5'-nucleotidase: CK1_34460; 5'-nucleotidase / UDP-sugar diphosphatase: CK1_15080.
- Xanthosine <=> Xanthine. Xanthosine + Orthophosphate <=> Xanthine + alpha-D-Ribose 1-phosphate (R02297, EC 2.4.2.1). Catalysed by purine-nucleoside phosphorylase: CK1_26940.
- L-Asparagine <=> L-Aspartate. ATP + L-Aspartate + Ammonia <=> AMP + Diphosphate + L-Asparagine (R00483, EC 6.3.1.1). Catalysed by aspartate--ammonia ligase: CK1_22830.
- Sulfate <=> Adenylyl sulfate. ATP + Sulfate <=> Diphosphate + Adenylyl sulfate (R00529, EC 2.7.7.4). Catalysed by sulfate adenylyltransferase subunit 1: CK1_29040; sulfate adenylyltransferase subunit 2: CK1_29030.
- (S)-Lactate <=> Pyruvate. (S)-Lactate + NAD+ <=> Pyruvate + NADH + H+ (R00703, EC 1.1.1.27). Catalysed by L-lactate dehydrogenase: CK1_24120.
- Ethanol <=> Acetaldehyde. Ethanol + NADP+ <=> Acetaldehyde + NADPH + H+ (R00746, EC 1.1.1.2). Catalysed by alcohol dehydrogenase (NADP+): CK1_37840.
- Ethanol <=> Acetaldehyde. Ethanol + NAD+ <=> Acetaldehyde + NADH + H+ (R00754, EC 1.1.1.1). Catalysed by acetaldehyde dehydrogenase / alcohol dehydrogenase: CK1_24440.
- 5-Phosphoribosylamine <=> 5-Phospho-alpha-D-ribose 1-diphosphate. 5-Phosphoribosylamine + Diphosphate + L-Glutamate <=> L-Glutamine + 5-Phospho-alpha-D-ribose 1-diphosphate + H2O (R01072, EC 2.4.2.14). Catalysed by amidophosphoribosyltransferase: CK1_08230, CK1_18150.
- L-Leucine <=> 4-Methyl-2-oxopentanoate. L-Leucine + 2-Oxoglutarate <=> 4-Methyl-2-oxopentanoate + L-Glutamate (R01090, EC 2.6.1.42). Catalysed by branched-chain amino acid aminotransferase: CK1_00430.
- alpha-D-Glucose <=> beta-D-Glucose (R01602, EC 5.1.3.3). Catalysed by aldose 1-epimerase: CK1_30800.
- beta-D-Glucose <=> beta-D-Glucose 6-phosphate. ATP + beta-D-Glucose <=> ADP + beta-D-Glucose 6-phosphate (R01600, EC 2.7.1.2). Catalysed by glucokinase: CK1_20330.
- alpha-D-Glucose <=> alpha-D-Glucose 6-phosphate. ATP + alpha-D-Glucose <=> ADP + alpha-D-Glucose 6-phosphate (R01786, EC 2.7.1.2). Catalysed by glucokinase: CK1_20330.
- N-Acetylornithine <=> N-Acetyl-L-glutamate 5-semialdehyde. N-Acetylornithine + 2-Oxoglutarate <=> N-Acetyl-L-glutamate 5-semialdehyde + L-Glutamate (R02283, EC 2.6.1.11). Catalysed by acetylornithine/N-succinyldiaminopimelate aminotransferase: CK1_21260.
- Prunasin <=> Mandelonitrile. Prunasin + H2O <=> Mandelonitrile + D-Glucose (R02558, EC 3.2.1.21). Catalysed by beta-glucosidase: CK1_23290, CK1_30920, CK1_37580.
- Prunasin <=> Amygdalin. Prunasin + D-Glucose <=> Amygdalin + H2O (R02985, EC 3.2.1.21). Catalysed by beta-glucosidase: CK1_23290, CK1_30920, CK1_37580.
- 5-Phosphoribosylamine <=> 5'-Phosphoribosylglycinamide. ATP + 5-Phosphoribosylamine + Glycine <=> ADP + Orthophosphate + 5'-Phosphoribosylglycinamide (R04144, EC 6.3.4.13). Catalysed by phosphoribosylamine---glycine ligase: CK1_20140.
- 5'-Phosphoribosylglycinamide <=> 5'-Phosphoribosyl-N-formylglycinamide. 10-Formyltetrahydrofolate + 5'-Phosphoribosylglycinamide <=> Tetrahydrofolate + 5'-Phosphoribosyl-N-formylglycinamide (R04325, EC 2.1.2.2). Catalysed by phosphoribosylglycinamide formyltransferase 1: CK1_20120.
- 5'-Phosphoribosyl-N-formylglycinamide <=> 2-(Formamido)-N1-(5'-phosphoribosyl)acetamidine. ATP + 5'-Phosphoribosyl-N-formylglycinamide + L-Glutamine + H2O <=> ADP + Orthophosphate + 2-(Formamido)-N1-(5'-phosphoribosyl)acetamidine + L-Glutamate (R04463, EC 6.3.5.3). Catalysed by phosphoribosylformylglycinamidine synthase: CK1_33410.
- 2-(Formamido)-N1-(5'-phosphoribosyl)acetamidine <=> Aminoimidazole ribotide. ATP + 2-(Formamido)-N1-(5'-phosphoribosyl)acetamidine <=> ADP + Orthophosphate + Aminoimidazole ribotide (R04208, EC 6.3.3.1). Catalysed by phosphoribosylformylglycinamidine cyclo-ligase: CK1_20110.
- 5-Carboxyamino-1-(5-phospho-D-ribosyl)imidazole <=> 1-(5-Phospho-D-ribosyl)-5-amino-4-imidazolecarboxylate (R07405, EC 5.4.99.18). Catalysed by 5-(carboxyamino)imidazole ribonucleotide mutase: CK1_20100.
- 1-(5-Phospho-D-ribosyl)-5-amino-4-imidazolecarboxylate <=> 1-(5'-Phosphoribosyl)-5-amino-4-(N-succinocarboxamide)-imidazole. ATP + 1-(5-Phospho-D-ribosyl)-5-amino-4-imidazolecarboxylate + L-Aspartate <=> ADP + Orthophosphate + 1-(5'-Phosphoribosyl)-5-amino-4-(N-succinocarboxamide)-imidazole (R04591, EC 6.3.2.6). Catalysed by phosphoribosylaminoimidazole-succinocarboxamide synthase: CK1_36450.
- 1-(5'-Phosphoribosyl)-5-amino-4-(N-succinocarboxamide)-imidazole <=> 1-(5'-Phosphoribosyl)-5-amino-4-imidazolecarboxamide. 1-(5'-Phosphoribosyl)-5-amino-4-(N-succinocarboxamide)-imidazole <=> Fumarate + 1-(5'-Phosphoribosyl)-5-amino-4-imidazolecarboxamide (R04559, EC 4.3.2.2). Catalysed by adenylosuccinate lyase: CK1_35310.
- 1-(5'-Phosphoribosyl)-5-amino-4-imidazolecarboxamide <=> 1-(5'-Phosphoribosyl)-5-formamido-4-imidazolecarboxamide. 10-Formyltetrahydrofolate + 1-(5'-Phosphoribosyl)-5-amino-4-imidazolecarboxamide <=> Tetrahydrofolate + 1-(5'-Phosphoribosyl)-5-formamido-4-imidazolecarboxamide (R04560, EC 2.1.2.3). Catalysed by phosphoribosylaminoimidazolecarboxamide formyltransferase / IMP cyclohydrolase: CK1_00700.
- Links Sinigrin and Sinigrin-6-phosphate. Sinigrin + Protein N(pi)-phospho-L-histidine <=> Sinigrin-6-phosphate + Protein histidine (R13791, EC 2.7.1.-). Catalysed by beta-glucoside PTS system EIICBA component: CK1_25530.
- D-Fructose <=> D-Fructose 6-phosphate. ATP + D-Fructose <=> ADP + D-Fructose 6-phosphate (R00760, EC 2.7.1.4). Catalysed by fructokinase: CK1_23460, CK1_35870.
- Sucrose <=> D-Fructose. Sucrose + H2O <=> D-Fructose + D-Glucose (R00801, EC 3.2.1.20, 3.2.1.26). Catalysed by alpha-glucosidase: CK1_11550, CK1_35610; beta-fructofuranosidase: CK1_29330, CK1_30560, CK1_34780.
- Sinigrin-6-phosphate + H2O <=> Allyl isothiocyanate + Sulfate + D-Glucose 6-phosphate (R13792, EC 3.2.1.86). Catalysed by 6-phospho-beta-glucosidase: CK1_25510.

[Other genes on the map]
- CK1_19040: pyruvate, phosphate dikinase [K01006; EC 2.7.9.1]

[Modules complete in this genome]
- Valine/isoleucine biosynthesis, pyruvate => valine / 2-oxobutanoate => isoleucine (M00019)
- Cysteine biosynthesis, serine => cysteine (M00021)
- Tryptophan biosynthesis, chorismate => tryptophan (M00023)
- Histidine biosynthesis, PRPP => histidine (M00026)
- Threonine biosynthesis, aspartate => homoserine => threonine (M00018)
- Leucine biosynthesis, 2-oxoisovalerate => 2-oxoisocaproate (M00432)
- dTDP-L-Rha biosynthesis, Glc-1P => dTDP-L-Rha (M00793)

[Related pathways]
- Glycolysis / Gluconeogenesis; Citrate cycle (TCA cycle); Pentose phosphate pathway; Ascorbate and aldarate metabolism; Arginine biosynthesis; Purine metabolism; Alanine, aspartate and glutamate metabolism; Glycine, serine and threonine metabolism; Monobactam biosynthesis; Cysteine and methionine metabolism; Valine, leucine and isoleucine degradation; Valine, leucine and isoleucine biosynthesis; Lysine biosynthesis; Carbapenem biosynthesis; Histidine metabolism; Tryptophan metabolism; Phenylalanine, tyrosine and tryptophan biosynthesis; Novobiocin biosynthesis; Cyanoamino acid metabolism; Starch and sucrose metabolism; Streptomycin biosynthesis; Polyketide sugar unit biosynthesis; Acarbose and validamycin biosynthesis; Glycerophospholipid metabolism; Glyoxylate and dicarboxylate metabolism; Butanoate metabolism; Riboflavin metabolism; Pantothenate and CoA biosynthesis; Porphyrin metabolism; Terpenoid backbone biosynthesis; Biosynthesis of various plant secondary metabolites
